One subsystem of 376_genome (pavan-kumar-s/community_modelling), a genome-scale metabolic model of an organism or community that the file does not name: 11 reactions and 8 genes.

reaction | equation | compartment | EC | gene rule | PMID
Phosphoenolpyruvate:UDP-N-acetyl-D-glucosamine 1-carboxyvinyl-transferase | Phosphoenolpyruvate + UDP-N-acetylglucosamine => Phosphate + UDP-N-acetylglucosamine enolpyruvate | cytosol | 2.5.1.7 | NODE_7_40104_41402 | -
UDP-N-acetylmuramate:NADP+ oxidoreductase | H+ + NADH + UDP-N-acetylglucosamine enolpyruvate => NAD + UDP-MurNAc | cytosol | 1.3.1.98, 1.1.1.158 | NODE_6_328741_329724 | -
UDP-N-acetylmuramate:L-alanine ligase (ADP-forming) | ATP + L-Alanine + UDP-MurNAc => H+ + ADP + Phosphate + UDP-N-acetylmuramoyl-L-alanine | cytosol | 6.3.2.8 | NODE_1_948010_946649 | -
UDP-N-acetylmuramoyl-L-alanine:D-glutamate ligase(ADP-forming) | ATP + D-Glutamate + UDP-N-acetylmuramoyl-L-alanine => H+ + ADP + Phosphate + UDP-N-acetylmuramoyl-L-alanyl-D-glutamate | cytosol | 6.3.2.9 | NODE_1_951993_950665 | -
UDP-N-acetylmuramoyl-L-alanyl-D-glutamate:(L)-meso-2,6-diaminoheptanedioate gamma-ligase (ADP-forming) | ATP + meso-2,6-Diaminopimelate + UDP-N-acetylmuramoyl-L-alanyl-D-glutamate => H+ + ADP + Phosphate + UDP-N-acetylmuramoyl-L-alanyl-D-gamma-glutamyl-meso-2-6-diaminopimelate | cytosol | 6.3.2.13 | NODE_1_954945_953509 | -
UDP-N-acetylmuramate:NADP+ oxidoreductase | H+ + NADPH + UDP-N-acetylglucosamine enolpyruvate => NADP + UDP-MurNAc | cytosol | 1.3.1.98, 1.1.1.158 | NODE_6_328741_329724 | -
D-AlanineD-Alanine ligase (ADP-forming) | ATP + 2 D-Alanine => H+ + ADP + Phosphate + Ala-Ala | cytosol | 6.3.2.4 | NODE_1_1267960_1268916 | -
UDPMurAc(oyl-L-Ala-D-gamma-Glu-L-Lys-D-Ala-D-Ala):undecaprenyl-phosphate phospho-N-acetylmuramoyl-pentapeptide-transferase | Undecaprenylphosphate + UDPMurAc(oyl-L-Ala-D-gamma-Glu-L-Lys-D-Ala-D-Ala) <=> UMP + MurAc(oyl-L-Ala-D-gamma-Glu-L-Lys-D-Ala-D-Ala)-diphospho- undecaprenol | cytosol | 2.7.8.13 | NODE_1_953406_952141 | -
UDP-N-acetylmuramoyl-L-alanyl-gamma-D-glutamyl-meso-2,6-diaminopimeloyl-D-alanyl-D-alanine:undecaprenyl-phosphate phospho-N-acetylmuramoyl-pentapeptide-transferase | Undecaprenylphosphate + UDP-N-acetylmuramoyl-L-alanyl-D-glutamyl-6-carboxy-L-lysyl-D-alanyl- D-alanine <=> UMP + Undecaprenyl-diphospho-N-acetylmuramoyl-L-alanyl-D-glutamyl-meso-2-6-diaminopimeloyl-D-alanyl-D-alanine | cytosol | 2.7.8.13 | NODE_1_953406_952141 | -
UDP-N-acetyl-D-glucosamine:undecaprenyl-diphospho-N-acetylmuramoyl-L-alanyl-gamma-D-glutamyl-meso-2,6-diaminopimeloyl-D-alanyl-D-alanine 4-beta-N-acetylglucosaminlytransferase | UDP-N-acetylglucosamine + Undecaprenyl-diphospho-N-acetylmuramoyl-L-alanyl-D-glutamyl-meso-2-6-diaminopimeloyl-D-alanyl-D-alanine <=> UDP + Undecaprenyl-diphospho-N-acetylmuramoyl--N-acetylglucosamine-L-ala-D-glu-meso-2-6-diaminopimeloyl-D-ala-D-ala | cytosol | 2.4.1.227 | NODE_1_949201_948146 | -
UDP-N-acetyl-D-glucosamine:N-acetyl-alpha-D-muramyl(oyl-L-Ala-gamma-D-Glu-L-Lys-D-Ala-D-Ala)-diphosphoundecaprenol 4-beta-N-acetylglucosaminlytransferase | UDP-N-acetylglucosamine + MurAc(oyl-L-Ala-D-gamma-Glu-L-Lys-D-Ala-D-Ala)-diphospho- undecaprenol <=> UDP + Undecaprenyl-diphospho-N-acetylmuramoyl-(N-acetylglucosamine)-L-alanyl-gamma-D-glutamyl-L-lysyl-D-alanyl-D-alanine | cytosol | 2.4.1.227 | NODE_1_949201_948146 | -

Subsystem: PEPTIDOGLYCANSYN-PWY2